AGORA2 Staphylococcus aureus subsp aureus 65 1322: Drug metabolism
Organism: Staphylococcus aureus subsp aureus 65 1322
4 reactions and 3 genes.

1. 5-aminosalicylic acid acetylation
   5-Aminosalicylic Acid (Mesalamine) [extracellular space] + Acetyl-CoA [cytosol] → N-Acetyl-5-Aminosalicylic Acid [extracellular space] + CoA [cytosol]
   Genes: 585145.3.5_49.peg

2. Glycerone Phosphate Phosphohydrolase (Fostamatinib)
   O2 [extracellular space] + R788 (Fostamatinib) [extracellular space] → CO2 [extracellular space] + H+ [cytosol] + phosphate [cytosol] + R406 [extracellular space]
   Genes: 585145.3.905.peg

3. Cytidine Deaminase (Gemcitabine)
   Gemcitabine + H2O + H+ → 2,2-Difluorodeoxyuridine + Ammonium  (cytosol)
   Genes: 585145.3.1831.peg

4. 5-aminosalicylic acid acetylation
   Acetyl-CoA [cytosol] + Isoniazid [extracellular space] ⇌ N-Acetylisoniazid [extracellular space] + CoA [cytosol]
   Genes: 585145.3.5_49.peg